Starch and sucrose metabolism in Corynebacterium diphtheriae (strain HC03)
Subsystem of Path2Models BMID000000141358, a genome-scale metabolic model of Corynebacterium diphtheriae (strain HC03). It holds 21 reactions and 26 genes.
The model assigns no subsystems; reactions are grouped by the KEGG pathway of their KEGG reaction, so a group may be only a fragment of its pathway. Arrows are two-way because the pipeline did not curate directions.

reaction | equation | compartment | EC | gene rule | PMID
alpha-D-Glucose 6-phosphate ketol-isomerase | beta-D-fructofuranose 6-phosphate(2-) <=> alpha-D-glucose 6-phosphate(2-) | intracellular | 5.3.1.9 | CDHC03_0745 or MetaCyc_GH8A_768_MONOMER | -
alpha-D-Glucose 1-phosphate 1,6-phosphomutase | alpha-D-glucose 6-phosphate(2-) <=> alpha-D-glucose 1-phosphate(2-) | intracellular | 5.4.2.10, 5.4.2.2, 5.4.2.5, 5.4.2.6, 5.4.2.8 | CDHC03_1765 or MetaCyc_GH8A_1812_MONOMER | -
UTP:alpha-D-glucose-1-phosphate uridylyltransferase | H(+) + diphosphate(3-) + UDP-D-glucose(2-) <=> H(+) + UTP (3-) + alpha-D-glucose 1-phosphate(2-) | intracellular | 2.7.7.9 | CDHC03_0773 or MetaCyc_GH8A_796_MONOMER | -
ATP:alpha-D-glucose-1-phosphate adenylyltransferase | H(+) + ATP + alpha-D-glucose 1-phosphate(2-) <=> diphosphate(3-) + ADP-D-glucose | intracellular | 2.7.7.27 | CDHC03_0896 or MetaCyc_GH8A_921_MONOMER | -
ADP-glucose:1,4-alpha-D-glucan 4-alpha-D-glucosyltransferase | linear maltodextrin + ADP <=> ADP-D-glucose + linear maltodextrin | intracellular | 2.4.1.21 | CDHC03_0895 | -
1,4-alpha-D-Glucan:1,4-alpha-D-glucan 6-alpha-D-(1,4-alpha-D-glucano)-transferase | linear maltodextrin <=> starch | intracellular | 2.4.1.18 | CDHC03_0969 | -
1,4-alpha-D-Glucan glucanohydrolase | starch <=> starch + H2O | intracellular | 3.2.1.1 | CDHC03_0457 | -
1,4-alpha-D-Glucan:orthophosphate alpha-D-glucosyltransferase | linear maltodextrin + alpha-D-glucose 1-phosphate(2-) <=> starch + phosphate | intracellular | 2.4.1.1 | CDHC03_1465 | -
R09995 | alpha,alpha-trehalose <=> starch | intracellular | - | CDHC03_1484 | -
1,4-alpha-D-Glucan:1,4-alpha-D-glucan 4-alpha-D-glycosyltransferase | maltose <=> D-glucopyranose + linear maltodextrin | intracellular | 2.4.1.25 | CDHC03_1624 or CDHC03_0456 | -
alpha-maltose 1-phosphate:(1->4)-alpha-D-glucan 4-alpha-D-maltosyltransferase | linear maltodextrin + phosphate <=> alpha-maltose 1-phosphate + linear maltodextrin | intracellular | 2.4.99.16 | CDHC03_0970 | -
ATP:alpha-D-glucose 6-phosphotransferase | H(+) + alpha-D-glucose 6-phosphate(2-) + ADP <=> ATP + alpha-D-glucose | intracellular | 2.7.1.1, 2.7.1.2 | CDHC03_0442 or CDHC03_1531 or CDHC03_1327 | -
sucrose alpha-glucohydrolase | sucrose + H2O <=> beta-D-fructofuranose + alpha-D-glucose | intracellular | 3.2.1.20, 3.2.1.21, 3.2.1.22, 3.2.1.26, 3.2.1.48 | CDHC03_0456 or CDHC03_0893 | -
maltose glucohydrolase | maltose + H2O <=> 2 alpha-D-glucose | intracellular | 3.2.1.20 | CDHC03_0456 or CDHC03_1624 | -
alpha-D-Glucose 6-phosphate phosphohydrolase | H2O + alpha-D-glucose 6-phosphate(2-) <=> phosphate + alpha-D-glucose | intracellular | 3.1.3.9 | CDHC03_0442 or CDHC03_1327 or CDHC03_1531 | -
Sucrose 6-phosphate fructohydrolase | H2O + Sucrose 6-phosphate <=> beta-D-fructofuranose + alpha-D-glucose 6-phosphate(2-) | intracellular | 3.2.1.26, 3.2.1.- | CDHC03_0893 | -
UDPglucose:D-glucose-6-phosphate 1-alpha-D-glucosyltransferase | H(+) + UDP + alpha,alpha-trehalose 6-phosphate(2-) <=> alpha-D-glucose 6-phosphate(2-) + UDP-D-glucose(2-) | intracellular | 2.4.1.15 | CDHC03_1827 or MetaCyc_GH8A_1883_MONOMER | -
UDP-glucose:NAD+ 6-oxidoreductase | H2O + UDP-D-glucose(2-) + 2 NAD(+) <=> 3 H(+) + 2 NADH(2-) + UDP-alpha-D-glucuronate(3-) | intracellular | 1.1.1.22 | CDHC03_2034 or MetaCyc_GH8A_2092_MONOMER | -
Trehalose-6-phosphate phosphohydrolase | H2O + alpha,alpha-trehalose 6-phosphate(2-) <=> alpha,alpha-trehalose + phosphate | intracellular | 3.1.3.12 | CDHC03_1829 or MetaCyc_GH8A_1883_MONOMER | -
Maltose alpha-D-glucosylmutase | alpha,alpha-trehalose <=> maltose | intracellular | 5.4.99.16, 5.4.99.6 | CDHC03_0457 | -
beta-D-Glucose 1-phosphate 1,6-phosphomutase | beta-D-glucose 1-phosphate(2-) <=> beta-D-glucose 6-phosphate(2-) | intracellular | 5.4.2.6 | MetaCyc_GH8A_1195_MONOMER | -

Genes: CDHC03_0745, MetaCyc_GH8A_768_MONOMER, CDHC03_1765, MetaCyc_GH8A_1812_MONOMER, CDHC03_0442, CDHC03_1531, CDHC03_1327, CDHC03_0773, MetaCyc_GH8A_796_MONOMER, CDHC03_2034, MetaCyc_GH8A_2092_MONOMER, CDHC03_0893, CDHC03_0456, CDHC03_1827, MetaCyc_GH8A_1883_MONOMER, CDHC03_0896, MetaCyc_GH8A_921_MONOMER, CDHC03_0969, CDHC03_1829, CDHC03_0457, CDHC03_1624, CDHC03_1465, CDHC03_0895, CDHC03_0970, CDHC03_1484, MetaCyc_GH8A_1195_MONOMER